AGORA2 Escherichia coli KTE56: Cell wall biosynthesis
Organism: Escherichia coli KTE56
40 reactions and 42 genes.

1. R07384 (CDPEAS)
   CMP + 2 H+ + Plasmenylethanolamine <=> 1-Alkenyl-2-acylglycerol + CDP-ethanolamine(1-)  (cytosol)
   Genes: A1SK_RS09645 or WP_000964131.1

2. Ethanolamine ammonia-lyase (ETHAAL), EC 4.3.1.7
   Ethanolamine => Acetaldehyde + Ammonium  (cytosol)
   Genes: (WP_000769961.1 or A1SK_RS19790) or (WP_000372364.1 or A1SK_RS19795) or (A1SK_RS04590 or WP_000423742.1)

3. Ethanolamine phosphorylase (ETHAP), EC 4.99.1.-
   Ethanolamine + phosphate => (2-Aminoethyl)phosphonate + Hydrogen peroxide  (cytosol)
   Genes: A1SK_RS15420

4. glucosamine-1-phosphate N-acetyltransferase (G1PACT), EC 2.3.1.157
   Acetyl-CoA + D-Glucosamine 1-phosphate => N-Acetyl-D-glucosamine 1-phosphate + CoA + H+  (cytosol)
   Genes: 1182663.3.1788_5_4.peg

5. glutamine synthetase (uaaAgld) (GLNSP1), EC 6.3.1.2
   ATP + Ammonium + Undecaprenyl-diphospho-N-acetylmuramoyl-(N-acetylglucosamine)-L-alanyl-D-glutamyl-L-lysyl-D-alanyl-D-alanine => ADP + H+ + phosphate + Undecaprenyl-diphospho-N-acetylmuramoyl-(N-acetylglucosamine)-L-alanyl-D-glutaminyl-L-lysyl-D-alanyl-D-alanine  (cytosol)
   Genes: A1SK_RS12825

6. 3-hydroxybutyryl-CoA dehydrogenase (HBCD), EC 1.1.1.157
   3-hydroxyadipyl-CoA + NAD+ => 2 H+ + NADH + 3-Oxoadipyl-CoA  (cytosol)

7. Hexadecanoyl(palmitoyl)-glycerol-3-phosphate O-acyltransferase (HDG3PACT)
   Glycerol 3-phosphate + fa6coa,Iso-C16:0 CoA Isohexadecanoyl-CoA <=> 1-hexadecanoyl-sn-glycerol 3-phosphate + CoA  (cytosol)
   Genes: (A1SK_RS11960 or WP_001272796.1) or (A1SK_RS04795 and A1SK_RS16920)

8. phosphoglucosamine mutase (PGAMT), EC 5.4.2.10
   D-Glucosamine 1-phosphate <=> D-Glucosamine 6-phosphate  (cytosol)
   Genes: 1182663.3.1171_3.peg

9. Stearoyl-glycerol-3-phosphate O-acyltransferase (SGAT)
   Glycerol 3-phosphate + Stearoyl-CoA (n-C18:0CoA) => 1-octadecanoyl-sn-glycerol 3-phosphate + CoA  (cytosol)
   Genes: (A1SK_RS11960 or WP_001272796.1) or (A1SK_RS16920 and A1SK_RS04795)

10. Tetradecanoyl-CoA(myristoyl)-glycerol-3-phosphate O-acyltransferase (TDG3PACT)
   Glycerol 3-phosphate + Tetradecanoyl-CoA (n-C14:0CoA) <=> 1-tetradecanoyl-sn-glycerol 3-phosphate + CoA  (cytosol)
   Genes: (WP_001272796.1 or A1SK_RS11960) or (A1SK_RS16920 and A1SK_RS04795)

11. dTDP-4-amino-4,6-dideoxy-D-glucose transaminase (TDPAGTA), EC 2.6.1.59
   dTDP-4-dehydro-6-deoxy-alpha-D-glucose(2-) + L-glutamate => 2-Oxoglutarate + dTDP-4-amino-4,6-dideoxy-D-galactose  (cytosol)
   Genes: A1SK_RS13195

12. dTDP-4-amino-4,6-dideoxy-D-glucose acetyltransferase (TDPADGAT), EC 2.3.1.210
   Acetyl-CoA + dTDP-4-amino-4,6-dideoxy-D-galactose => CoA + dTDP-4-acetamido-4,6-dideoxy-D-galactose + H+  (cytosol)
   Genes: A1SK_RS13200

13. DTDP-4-Dehydrorhamnose 3, 5-Epimerase (TDPDRE), EC 5.1.3.13
   dTDP-4-dehydro-6-deoxy-alpha-D-glucose(2-) => dTDP-4-dehydro-6-deoxy-L-mannose(2-)  (cytosol)
   Genes: A1SK_RS17390 or A1SK_RS21695 or WP_001556222.1 or WP_001556101.1

14. myristoyl-lipoteichoic acid synthesis (n=24), linked, N-acetylglucosamine substituted (TECA5S140), EC 2.7.8.-
   Myristoyllipoteichoic acid (n=24), linked, unsubstituted + 24 UDP-N-acetyl-alpha-D-glucosamine(2-) <=> 24 H+ + Myristoyllipoteichoic acid (n=24), linked, N-acetyl-D-glucosamine + 24 UDP  (cytosol)
   Genes: A1SK_RS13230

15. palmitoyl-lipoteichoic acid synthesis (n=24), linked, N-acetylglucosamine substituted (TECA5S160), EC 2.7.8.-
   Palmitoyllipoteichoic acid (n=24), linked, unsubstituted + 24 UDP-N-acetyl-alpha-D-glucosamine(2-) <=> 24 H+ + Palmitoyllipoteichoic acid (n=24), linked, N-acetyl-D-glucosamine + 24 UDP  (cytosol)
   Genes: A1SK_RS13230

16. stearoyl-lipoteichoic acid synthesis (n=24), linked, N-acetylglucosamine substituted (TECA5S180), EC 2.7.8.-
   Stearoyllipoteichoic acid (n=24), linked, unsubstituted + 24 UDP-N-acetyl-alpha-D-glucosamine(2-) <=> 24 H+ + Stearoyllipoteichoic acid (n=24), linked, N-acetyl-D-glucosamine + 24 UDP  (cytosol)
   Genes: A1SK_RS13230

17. anteisopentadecanoyl-lipoteichoic acid synthesis (n=24), linked, N-acetylglucosamine substituted (TECA5SAI15), EC 2.7.8.-
   Anteisopentadecanoyllipoteichoic acid (n=24), linked, unsubstituted + 24 UDP-N-acetyl-alpha-D-glucosamine(2-) <=> Anteisopentadecanoyllipoteichoic acid (n=24), linked, N-acetyl-D-glucosamine + 24 H+ + 24 UDP  (cytosol)
   Genes: A1SK_RS13230

18. anteisoheptadecanoyl-lipoteichoic acid synthesis (n=24), linked, N-acetylglucosamine substituted (TECA5SAI17), EC 2.7.8.-
   Anteisoheptadecanoyllipoteichoic acid (n=24), linked, unsubstituted + 24 UDP-N-acetyl-alpha-D-glucosamine(2-) <=> Anteisoheptadecanoyllipoteichoic acid (n=24), linked, N-acetyl-D-glucosamine + 24 H+ + 24 UDP  (cytosol)
   Genes: A1SK_RS13230

19. isotetradecanoyl-lipoteichoic acid synthesis (n=24), linked, N-acetylglucosamine substituted (TECA5SI14), EC 2.7.8.-
   Isotetradecanoyllipoteichoic acid (n=24), linked, unsubstituted + 24 UDP-N-acetyl-alpha-D-glucosamine(2-) <=> 24 H+ + Isotetradecanoyllipoteichoic acid (n=24), linked, N-acetyl-D-glucosamine + 24 UDP  (cytosol)
   Genes: A1SK_RS13230

20. isopentadecanoyl-lipoteichoic acid synthesis (n=24), linked, N-acetylglucosamine substituted (TECA5SI15), EC 2.7.8.-
   Isopentadecanoyllipoteichoic acid (n=24), linked, unsubstituted + 24 UDP-N-acetyl-alpha-D-glucosamine(2-) <=> 24 H+ + Isopentadecanoyllipoteichoic acid (n=24), linked, N-acetyl-D-glucosamine + 24 UDP  (cytosol)
   Genes: A1SK_RS13230

21. isohexadecanoyl-lipoteichoic acid synthesis (n=24), linked, N-acetylglucosamine substituted (TECA5SI16), EC 2.7.8.-
   Isohexadecanoyllipoteichoic acid (n=24), linked, unsubstituted + 24 UDP-N-acetyl-alpha-D-glucosamine(2-) <=> 24 H+ + Isohexadecanoyllipoteichoic acid (n=24), linked, N-acetyl-D-glucosamine + 24 UDP  (cytosol)
   Genes: A1SK_RS13230

22. isoheptadecanoyl-lipoteichoic acid synthesis (n=24), linked, N-acetylglucosamine substituted (TECA5SI17), EC 2.7.8.-
   Isoheptadecanoyllipoteichoic acid (n=24), linked, unsubstituted + 24 UDP-N-acetyl-alpha-D-glucosamine(2-) <=> 24 H+ + Isoheptadecanoyllipoteichoic acid (n=24), linked, N-acetyl-D-glucosamine + 24 UDP  (cytosol)
   Genes: A1SK_RS13230

23. teichuronic acid n=45 unlinked GalNAc-GlcA repeated (TEICH45)
   45 UDP-N-acetyl-D-galactosamine(2-) + 45 UDP-D-glucuronate <=> 45 H+ + teichuronic acid (GlcA + GalNac, 45 repeating unit) + 45 UDP + 45 UMP  (cytosol)
   Genes: unknown genes and A1SK_RS21700 and unknown gene

24. UDP-N-acetylenolpyruvoylglucosamine reductase (UAPGR), EC 1.1.1.158
   H+ + NADPH + UDP-N-acetyl-3-O-(1-carboxyvinyl)-D-glucosamine => NADP+ + UDP-N-acetylmuramate  (cytosol)
   Genes: A1SK_RS12300 or WP_001016699.1

25. UDP-N-acetylmuramoyl-L-alanine synthetase (UAMAS), EC 6.3.2.8
   L-alanine + ATP + UDP-N-acetylmuramate => ADP + H+ + phosphate + UDP-N-acetylmuramoyl-L-alanine  (cytosol)
   Genes: A1SK_RS09625 or (WP_000919226.1 or WP_000044843.1)

26. UDP-N-acetylmuramoyl-L-alanyl-D-glutamate synthetase (UAMAGS), EC 6.3.2.9
   ATP + D-Glutamate + UDP-N-acetylmuramoyl-L-alanine => ADP + H+ + phosphate + UDP-N-acetylmuramoyl-L-alanyl-D-glutamate  (cytosol)
   Genes: A1SK_RS09640

27. UDP-N-acetylmuramoyl-L-alanyl-D-glutamate:L-lysine ligase (AMAGLL)
   ATP + L-lysine + UDP-N-acetylmuramoyl-L-alanyl-D-glutamate <=> ADP + H+ + phosphate + UDP-N-acetylmuramoyl-L-alanyl-alpha-D-glutamyl-L-lysine  (cytosol)
   Genes: WP_001416800.1 or A1SK_RS17770

28. UDP-N-acetylmuramoyl-L-alanyl-D-glutamyl-meso-2,6-diaminopimelate synthetase (UAAGDS), EC 6.3.2.13
   meso-2,6-Diaminoheptanedioate + ATP + UDP-N-acetylmuramoyl-L-alanyl-D-glutamate => ADP + H+ + phosphate + UDP-N-acetylmuramoyl-L-alanyl-D-gamma-glutamyl-meso-2,6-diaminopimelate  (cytosol)
   Genes: A1SK_RS09655

29. UDP-N-acetylmuramoyl-L-alanyl-D-glutamyl-meso-2,6-diaminopimeloyl-D-alanyl-D-alanine synthetase (UGMDDS), EC 6.3.2.15
   D-Alanyl-D-alanine + ATP + UDP-N-acetylmuramoyl-L-alanyl-D-gamma-glutamyl-meso-2,6-diaminopimelate => ADP + H+ + phosphate + UDP-N-acetylmuramoyl-L-alanyl-D-glutamyl-meso-2,6-diaminopimeloyl-D-alanyl-D-alanine  (cytosol)

30. phospho-N-acetylmuramoyl-pentapeptide-transferase (meso-2,6-diaminopimelate) (PAPPT3), EC 2.7.8.13
   Undecaprenyl phosphate + UDP-N-acetylmuramoyl-L-alanyl-D-glutamyl-meso-2,6-diaminopimeloyl-D-alanyl-D-alanine => Undecaprenyl-diphospho-N-acetylmuramoyl-L-alanyl-D-glutamyl-meso-2,6-diaminopimeloyl-D-alanyl-D-alanine + UMP  (cytosol)
   Genes: WP_000964131.1 or A1SK_RS09645

31. UDP-N-acetylglucosamine-N-acetylmuramyl-(pentapeptide)pyrophosphoryl-undecaprenol N-acetylglucosamine transferase (UAGPT3), EC 2.4.1.227
   UDP-N-acetyl-alpha-D-glucosamine(2-) + Undecaprenyl-diphospho-N-acetylmuramoyl-L-alanyl-D-glutamyl-meso-2,6-diaminopimeloyl-D-alanyl-D-alanine => H+ + Undecaprenyl-diphospho-N-acetylmuramoyl-(N-acetylglucosamine)-L-ala-D-glu-meso-2,6-diaminopimeloyl-D-ala-D-ala + UDP  (cytosol)
   Genes: A1SK_RS09630 or WP_000016560.1

32. glutamine synthetase (uaagmda) (GLNSP3), EC 6.3.1.2
   ATP + Ammonium + Undecaprenyl-diphospho-N-acetylmuramoyl-(N-acetylglucosamine)-L-ala-D-glu-meso-2,6-diaminopimeloyl-D-ala-D-ala => ADP + H+ + phosphate + Undecaprenyl-diphospho-N-acetylmuramoyl-(N-acetylglucosamine)-L-alanyl-D-glutaminyl-meso-2,6-diaminopimeloyl-D-alanyl-D-alanine  (cytosol)
   Genes: A1SK_RS12825

33. Peptidoglycan subunit synthesis (PEPGLY)
   Peptidoglycan polymer (n-1 subunits) + H+ + Undecaprenyl-diphospho-N-acetylmuramoyl-(N-acetylglucosamine)-L-ala-D-glu-meso-2,6-diaminopimeloyl-D-ala-D-ala => Peptidoglycan polymer (n subunits) + CO2 + Undecaprenyl diphosphate  (cytosol)
   Genes: A1SK_RS15285 or A1SK_RS09345

34. undecaprenyl-diphosphatase (UDCPDP), EC 3.6.1.27
   H2O + Undecaprenyl diphosphate => H+ + phosphate + Undecaprenyl phosphate  (cytosol)
   Genes: A1SK_RS16930 or WP_001281927.1 or WP_001295291.1

35. UDP-N-acetylglucosamine:undecaprenylphosphate N-acetylglucosamine -1-phosphate transferase (ACGAMT), EC 2.7.8.33
   UDP-N-acetyl-alpha-D-glucosamine(2-) + Undecaprenyl phosphate => UMP + Undecaprenyl diphospho N-acetyl-glucosamine  (cytosol)
   Genes: A1SK_RS13230

36. phospho-N-acetylmuramoyl-pentapeptide-transferase (gamma-glutamate) (PAPPT2), EC 2.7.8.13
   UDP-N-acetylmuramoyl-L-alanyl-gamma-D-glutamyl-L-lysyl-D-alanyl-D-alanine + Undecaprenyl phosphate => Undecaprenyl-diphospho-N-acetylmuramoyl-L-alanyl-gamma-D-glutamyl-L-lysyl-D-alanyl-D-alanine + UMP  (cytosol)
   Genes: A1SK_RS09645 or WP_000964131.1

37. UDP-N-acetylglucosamine-N-acetylmuramyl-(pentapeptide)pyrophosphoryl-undecaprenol N-acetylglucosamine transferase (UAGPT2), EC 2.4.1.227
   Undecaprenyl-diphospho-N-acetylmuramoyl-L-alanyl-gamma-D-glutamyl-L-lysyl-D-alanyl-D-alanine + UDP-N-acetyl-alpha-D-glucosamine(2-) => H+ + Undecaprenyl-diphospho-N-acetylmuramoyl-(N-acetylglucosamine)-L-alanyl-gamma-D-glutamyl-L-lysyl-D-alanyl-D-alanine + UDP  (cytosol)
   Genes: A1SK_RS09630 or WP_000016560.1

38. glutamine synthetase (uaaGgla) (GLNSP2), EC 6.3.1.2
   ATP + Ammonium + Undecaprenyl-diphospho-N-acetylmuramoyl-(N-acetylglucosamine)-L-alanyl-gamma-D-glutamyl-L-lysyl-D-alanyl-D-alanine => ADP + H+ + phosphate + Undecaprenyl-diphospho-N-acetylmuramoyl-(N-acetylglucosamine)-L-alanyl-D-isoglutaminyl-L-lysyl-D-alanyl-D-alanine  (cytosol)
   Genes: A1SK_RS12825

39. Undecaprenyl diphosphate synthase (UDCPDPS), EC 2.5.1.31
   Farnesyl diphosphate + 8 Isopentenyl diphosphate => 8 Diphosphate + Undecaprenyl diphosphate  (cytosol)
   Genes: A1SK_RS09225

40. URFGTT, EC 2.1.1.-
   2-Octaprenyl-6-methoxy-1,4-benzoquinone + S-Adenosyl-L-methionine => 2-Octaprenyl-3-methyl-6-methoxy-1,4-benzoquinone + S-Adenosyl-L-homocysteine + H+  (cytosol)
   Genes: 1182663.3.1882_13.peg

Genes: A1SK_RS13230, WP_001416800.1, A1SK_RS17770, A1SK_RS09645, WP_000964131.1, WP_000769961.1, A1SK_RS19790, WP_000372364.1, A1SK_RS19795, A1SK_RS04590, WP_000423742.1, A1SK_RS15420, 1182663.3.1788_5_4.peg, A1SK_RS12825, A1SK_RS11960, WP_001272796.1, A1SK_RS04795, A1SK_RS16920, A1SK_RS15285, A1SK_RS09345, 1182663.3.1171_3.peg, A1SK_RS13200, A1SK_RS13195, A1SK_RS17390, A1SK_RS21695, WP_001556222.1, WP_001556101.1, A1SK_RS21700, A1SK_RS09655, A1SK_RS09630, WP_000016560.1, A1SK_RS09640, A1SK_RS09625, WP_000919226.1, WP_000044843.1, A1SK_RS12300, WP_001016699.1, A1SK_RS16930, WP_001281927.1, WP_001295291.1, A1SK_RS09225, 1182663.3.1882_13.peg